Valine, leucine and isoleucine degradation in an organism or community that the file does not name
Subsystem of model1 (xw685813-arch/ecixeh674), a genome-scale metabolic model of an organism or community that the file does not name. It holds 4 reactions and 2 genes.
The model file names no subsystems; reactions are grouped by the subsystem or pathway that their identifiers have in BiGG, VMH, KEGG or MetaCyc, so a group may be only a fragment of its pathway.

1. (2S,3S)-3-hydroxy-2-methylbutanoyl-CoA:NAD+ oxidoreductase, EC 1.1.1.178, 1.1.1.35
   NAD + 2-methyl-3-hydroxy-butyryl-CoA <=> NADH + H+ + 2-Methylacetoacetyl-CoA  (cytosol)
   Genes: yuan-3zusi.CDS.2653

2. L-Isoleucine:2-oxoglutarate aminotransferase, EC 2.6.1.42
   2-Oxoglutarate + L-Isoleucine <=> L-Glutamate + 3MOP  (cytosol)
   Genes: yuan-3zusi.CDS.2069

3. L-Valine:2-oxoglutarate aminotransferase, EC 2.6.1.42, 2.6.1.6
   2-Oxoglutarate + L-Valine <=> L-Glutamate + 3-Methyl-2-oxobutanoate  (cytosol)
   Genes: yuan-3zusi.CDS.2069

4. L-Leucine:2-oxoglutarate aminotransferase, EC 2.6.1.42, 2.6.1.6, 2.6.1.67
   2-Oxoglutarate + L-Leucine <=> L-Glutamate + 4MOP  (cytosol)
   Genes: yuan-3zusi.CDS.2069

Genes: yuan-3zusi.CDS.2653, yuan-3zusi.CDS.2069